One subsystem of ModelinRefCondition_mgdg182_9_12_c (bgoli/cbmpy-dev), a genome-scale metabolic model of an organism or community that the file does not name: 5 reactions.
The model file names no subsystems; reactions are grouped by the subsystem or pathway that their identifiers have in BiGG, VMH, KEGG or MetaCyc, so a group may be only a fragment of its pathway.

reaction | equation | compartment | EC | gene rule | PMID
UDP-N-acetylglucosamine acyltransferase | (R)-3-Hydroxytetradecanoyl-[acyl-carrier protein] + UDP-N-acetyl-D-glucosamine <=> acyl carrier protein + UDP-3-O-(3-hydroxytetradecanoyl)-N-acetylglucosamine | cytosol | 2.3.1.129 | - | -
UDP-3-O-acetylglucosamine deacetylase | H2O + UDP-3-O-(3-hydroxytetradecanoyl)-N-acetylglucosamine => Acetate + UDP-3-O-(3-hydroxytetradecanoyl)-D-glucosamine | cytosol | 3.5.1.108 | - | -
UDP-3-O-(3-hydroxymyristoyl)glucosamine acyltransferase | (R)-3-Hydroxytetradecanoyl-[acyl-carrier protein] + UDP-3-O-(3-hydroxytetradecanoyl)-D-glucosamine => H+ + acyl carrier protein + UDP-2,3-bis(3-hydroxytetradecanoyl)glucosamine | cytosol | 2.3.1.191 | - | -
UDP-sugar hydrolase | H2O + UDP-2,3-bis(3-hydroxytetradecanoyl)glucosamine => 2 H+ + 2,3-Bis(3-hydroxytetradecanoyl)-beta-D-glucosaminyl 1-phosphate + UMP | cytosol | 3.6.1.54 | - | -
Lipid A disaccaride synthase | 2,3-Bis(3-hydroxytetradecanoyl)-beta-D-glucosaminyl 1-phosphate + UDP-2,3-bis(3-hydroxytetradecanoyl)glucosamine => H+ + UDP + Lipid A Disaccharide | cytosol | 2.4.1.182 | - | -

Subsystem: Lipopolysaccharide Biosynthesis / Recycling